De Novo Triacylglycerol Biosynthesis TG(i-20:0/13:0/14:0) (SMP0107325, PW108366)

Organism: Rattus norvegicus
Category: Metabolic

Steps:
1. NADH + Dihydroxyacetone phosphate + Hydrogen Ion => NAD + Glycerol 3-phosphate; catalysed by Glycerol-3-phosphate dehydrogenase [NAD(+)], cytoplasmic (Gpd1l)
2. Isoeicosanoyl-CoA + Glycerol 3-phosphate => Coenzyme A + LPA(i-20:0/0:0); catalysed by Glycerol-3-phosphate acyltransferase 2, mitochondrial (Gpat2)
3. Transport: LPA(i-20:0/0:0) [Mitochondrial Outer Membrane] => LPA(i-20:0/0:0) [Endoplasmic Reticulum Membrane]
4. LPA(i-20:0/0:0) + Tridecanoyl-CoA => Coenzyme A + PA(i-20:0/13:0); catalysed by 1-acylglycerol-3-phosphate O-acyltransferase 1
5. Water + PA(i-20:0/13:0) => DG(i-20:0/13:0/0:0) + Phosphate; catalysed by Lipin 2
6. DG(i-20:0/13:0/0:0) + Tetradecanoyl-CoA => Coenzyme A + TG(i-20:0/13:0/14:0); catalysed by Diacylglycerol O-acyltransferase (Dgat1)

Linked pathways:
Glycolysis via Dihydroxyacetone phosphate

Proteins:
Glycerol-3-phosphate dehydrogenase [NAD(+)] (Gpd1l, D3ZAP9); Glycerol-3-phosphate acyltransferase 2, mitochondrial (Gpat2, D3ZI76); 1-acylglycerol-3-phosphate O-acyltransferase 1; Lipin 2; Diacylglycerol O-acyltransferase 1 (Dgat1, Q9ERM3)

Metabolites:
Coenzyme A; DG(i-20:0/13:0/0:0); Dihydroxyacetone phosphate; Glycerol 3-phosphate; Hydrogen Ion; Isoeicosanoyl-CoA; LPA(i-20:0/0:0); NAD; NADH; PA(i-20:0/13:0); Phosphate; TG(i-20:0/13:0/14:0); Tetradecanoyl-CoA; Tridecanoyl-CoA; Water

Description:
A triglyceride (TG, triacylglycerol, TAG, or triacylglyceride) is an ester derived from glycerol and three fatty acids. Triglycerides are the main constituents of body fat in humans and other animals, as well as vegetable fat. They are also present in the blood to enable the bidirectional transference of adipose fat and blood glucose from the liver, and are a major component of human skin oils (Wikipedia). De novo biosynthesis of triglycerides is also known as the phosphatidic acid pathway, and it is mainly associated with the liver and adipose tissue. All membrane-localized enzymes are coloured dark green in the image. First, dihydroxyacetone phosphate (or glycerone phosphate) from glycolysis is used by the cytosolic enzyme glycerol-3-phosphate dehydrogenase [NAD(+)] to synthesize sn-glycerol 3-phosphate. Second, the mitochondrial outer membrane enzyme glycerol-3-phosphate acyltransferase esterifies an acyl-group to the sn-1 position of sn-glycerol 3-phosphate to form 1-acyl-sn-glycerol 3-phosphate (lysophosphatidic acid or LPA). The next three steps are localized to the endoplasmic reticulum membrane. The enzyme 1-acyl-sn-glycerol-3-phosphate acyltransferase converts LPA into phosphatidic acid (1,2-diacyl-sn-glycerol 3-phosphate) by esterifying an acyl-group to the sn-2 position of the glycerol backbone. Next, magnesium-dependent phosphatidate phosphatase catalyzes the conversion of phosphatidic acid into diacylglycerol. Last, the enzyme diacylglycerol O-acyltransferase synthesizes triacylglycerol from diacylglycerol and a fatty acyl-CoA.